Glutathione metabolism in Kluyveromyces marxianus
Subsystem of The Consensus Genome-Scale Metabolic Model of Kluyveromyces marxianus (LabFisUFV/KmarxianusEthanol), a genome-scale metabolic model of Kluyveromyces marxianus. It holds 9 reactions and 11 genes.

- 5-oxoproline + ATP + 2 H2O → ADP + 2 H+ + L-glutamate + phosphate in the cytoplasm. 5-oxo-L-proline amidohydrolase (ATP-hydrolysing) (EC 3.5.2.9), encoded by KLMA_10012 or OXP1 or OXP1.
- ATP + L-cysteine + L-glutamate → ADP + H+ + L-gamma-glutamyl-L-cysteine + phosphate in the cytoplasm. L-glutamate:L-cysteine gamma-ligase (ADP-forming) (EC 6.3.2.2), encoded by GSH1.
- ATP + L-gamma-glutamyl-L-cysteine + L-glycine → ADP + glutathione + H+ + phosphate in the cytoplasm. gamma-L-glutamyl-L-cysteine:glycine ligase (ADP-forming) (EC 6.3.2.3), encoded by GSH2.
- 2 glutathione + hydrogen peroxide ⇌ glutathione disulfide + 2 H2O in the cytoplasm. glutathione:hydrogen-peroxide oxidoreductase (EC 1.11.1.9), encoded by GPX2 or HYR1.
- glutathione + H2O → L-cysteinylglycine + L-glutamate in the cytoplasm. glutathione gamma-glutamylaminopeptidase (EC 2.3.2.2), encoded by ECM38.
- H2O + L-cysteinylglycine → L-cysteine + L-glycine in the cytoplasm. L-cysteinylglycine dipeptidase (EC 3.4.11.1, 3.4.11.2, 3.4.11.23, 3.4.13.3), encoded by APE2 or APE2.
- 2 glutathione + NADP(+) ⇌ glutathione disulfide + H+ + NADPH in the mitochondrion. glutathione:NADP+ oxidoreductase (EC 1.8.1.7), encoded by GLR1.
- isocitrate + NADP(+) → 2-oxoglutarate + CO2 + NADPH in the cytoplasm. Isocitrate:NADP+ oxidoreductase (decarboxylating) (EC 1.1.1.42), encoded by IDP1 or IDP2.
- isocitrate + NADP(+) → 2-oxoglutarate + CO2 + NADPH in the mitochondrion. Isocitrate:NADP+ oxidoreductase (decarboxylating) (EC 1.1.1.42), encoded by IDP1 or IDP2.

Genes: KLMA_10012, OXP1, GPX2, HYR1, APE2, GLR1, IDP1, IDP2, ECM38, GSH2, GSH1